Transport of unknown mechanism in an organism or community that the file does not name
Subsystem of lane821s003044_shovill (franciscozorrilla/soil_auxo), a genome-scale metabolic model of an organism or community that the file does not name. It holds 3 reactions.
The model file names no subsystems; reactions are grouped by the subsystem or pathway that their identifiers have in BiGG, VMH, KEGG or MetaCyc, so a group may be only a fragment of its pathway.

1. Release of biotin across the basolatral membrane (BTNTe)
   Biotin [cytosol] ⇌ Biotin [extracellular space]

2. D23APt
   2,3-diaminopropionate [extracellular space] → 2,3-diaminopropionate [cytosol]

3. Succinate transport via diffusion (SUCCt)
   Succinate [extracellular space] ⇌ Succinate [cytosol]